One subsystem of AUG25_reduced_model_CF_WT_P6_Bio141 (LewisLabUCSD/iCHO3K), a genome-scale metabolic model of an organism or community that the file does not name: 9 reactions and 19 genes.

1. Apo-Ai Protein Assembly
   17 l-argininium(1+) + 16 l-aspartate(1-) + 801 atp c10h12n5o13p3 + 5 l-asparagine + 1068 h2o + 19 l-glutamine + 30 l-glutamate(1-) + 23 l-alanine + 10 l-proline + 4 l-methionine + 6 l-histidine + 16 l-serine + 11 glycine + 12 l-threonine + 41 l-leucine + 22 l-lysinium(1+) + 8 l-phenylalanine + 5 l-tryptophan + 7 l-tyrosine + 15 l-valine -> 801 phosphate + 801 adp c10h12n5o10p2 + apoa1  (cytosol)
   Genes: Bmp1 or Apoa1

2. Acp Protein Assembly
   3 l-alanine + 3 glycine + l-asparagine + 348 h2o + 13 l-aspartate(1-) + 9 l-glutamate(1-) + l-argininium(1+) + 5 l-proline + 348 atp c10h12n5o13p3 + 3 l-glutamine + 3 l-serine + l-threonine + l-cysteine + 5 l-methionine + 3 l-phenylalanine + 4 l-tyrosine + 8 l-isoleucine + 10 l-leucine + 7 l-lysinium(1+) + 6 l-valine + l-histidine -> 261 adp c10h12n5o10p2 + 261 phosphate + 87 amp c10h12n5o7p + 87 diphosphate + mitoapo-acp  (mitochondrion)
   Genes: Ndufab1

3. T9 Protein Assembly
   27 l-argininium(1+) + 45 l-aspartate(1-) + 2792 atp c10h12n5o13p3 + 34 l-asparagine + 2792 h2o + 17 l-glutamine + 42 l-glutamate(1-) + 61 l-alanine + 32 l-proline + 10 l-methionine + 19 l-histidine + 41 l-serine + 52 glycine + 30 l-threonine + 40 l-cysteine + 15 l-isoleucine + 65 l-leucine + 58 l-lysinium(1+) + 28 l-phenylalanine + 8 l-tryptophan + 26 l-tyrosine + 48 l-valine -> 698 amp c10h12n5o7p + 698 diphosphate + 2094 phosphate + 2094 adp c10h12n5o10p2 + apotransferin  (cytosol)
   Genes: Tfrc

4. Glycogenin Protein Assembly
   12 l-argininium(1+) + 26 l-aspartate(1-) + 1400 atp c10h12n5o13p3 + 12 l-asparagine + 1400 h2o + 14 l-glutamine + 15 l-glutamate(1-) + 22 l-alanine + 15 l-proline + 8 l-methionine + 9 l-histidine + 31 l-serine + 18 glycine + 25 l-threonine + 6 l-cysteine + 12 l-isoleucine + 39 l-leucine + 18 l-lysinium(1+) + 20 l-phenylalanine + 7 l-tryptophan + 13 l-tyrosine + 28 l-valine -> 350 amp c10h12n5o7p + 350 diphosphate + 1050 phosphate + 1050 adp c10h12n5o10p2 + primed glycogenin (glycogenin-8[1,4-glc])  (cytosol)
   Genes: Gyg1

5. Igg hc
   8 l-argininium(1+) [cytosol] + 17 l-aspartate(1-) [cytosol] + 452 atp c10h12n5o13p3 [cytosol] + 19 l-asparagine [cytosol] + 901 h2o [cytosol] + 18 l-glutamine [cytosol] + 20 l-glutamate(1-) [cytosol] + 24 l-alanine [cytosol] + 35 l-proline [cytosol] + 5 l-methionine [cytosol] + 10 l-histidine [cytosol] + 53 l-serine [cytosol] + 31 glycine [cytosol] + 38 l-threonine [cytosol] + 11 l-cysteine [cytosol] + 7 l-isoleucine [cytosol] + 32 l-leucine [cytosol] + 36 l-lysinium(1+) [cytosol] + 13 l-phenylalanine [cytosol] + 9 l-tryptophan [cytosol] + 22 l-tyrosine [cytosol] + 43 l-valine [cytosol] + 900 gtp c10h12n5o14p3 [cytosol] -> 451 amp c10h12n5o7p [cytosol] + 901 H+ [cytosol] + 451 diphosphate [cytosol] + 901 phosphate [cytosol] + adp c10h12n5o10p2 [cytosol] + 900 gdp c10h12n5o11p2 [cytosol] + IgG Heavy Chain [endoplasmic reticulum]

6. Igg formation
   0.161 (n-acetyl-d-glucosaminyl-(alpha-d-mannosyl)2-beta-d-mannosyl-diacetylchitobiosyl)-l-asparagine (protein) [Golgi apparatus] + 0.39 fnm2masn [Golgi apparatus] + 0.528 n4-{n-acetyl-beta-d-glucosaminyl-(1,2)-alpha-d-mannosyl-(1,3)-[n-acetyl-beta-d-glucosaminyl-(1,2)-alpha-d-mannosyl-(1,6)]-beta-d-mannosyl-(1,4)-n-acetyl-beta-d-glucosaminyl-(1,4)-[alpha-l-fucosyl-(1,6)]-n-acetyl-beta-d-glucosaminyl}asparagine [Golgi apparatus] + 0.115 {[galactosyl-(1,4)-n-acetyl-glucosaminyl-(1,2)-mannosyl-(1,3)-],[n-acetyl-glucosaminyl-(1,2)-mannosyl-(1,6)-]mannosyl-(1,4)-n-acetyl-glucosaminyl-(1,4)-[fucosyl-(1,6)]-n-acetyl-glucosaminyl}asparagine [Golgi apparatus] + 0.632 lfn2m2masn [Golgi apparatus] + 0.126 lfnm2masn [Golgi apparatus] + 0.023 lnm2masn [Golgi apparatus] + 0.023 keratan sulfate i biosynthesis, precursor 1 [Golgi apparatus] + 2 IgG Heavy Chain [endoplasmic reticulum] + 2 IgG Light Chain [endoplasmic reticulum] -> IgG [Golgi apparatus]

7. Igg lc
   6 l-argininium(1+) [cytosol] + 6 l-aspartate(1-) [cytosol] + 214 atp c10h12n5o13p3 [cytosol] + 7 l-asparagine [cytosol] + 425 h2o [cytosol] + 12 l-glutamine [cytosol] + 11 l-glutamate(1-) [cytosol] + 15 l-alanine [cytosol] + 13 l-proline [cytosol] + l-methionine [cytosol] + 3 l-histidine [cytosol] + 35 l-serine [cytosol] + 13 glycine [cytosol] + 17 l-threonine [cytosol] + 5 l-cysteine [cytosol] + 7 l-isoleucine [cytosol] + 13 l-leucine [cytosol] + 13 l-lysinium(1+) [cytosol] + 7 l-phenylalanine [cytosol] + 4 l-tryptophan [cytosol] + 9 l-tyrosine [cytosol] + 16 l-valine [cytosol] + 424 gtp c10h12n5o14p3 [cytosol] -> 213 amp c10h12n5o7p [cytosol] + 425 H+ [cytosol] + 213 diphosphate [cytosol] + 425 phosphate [cytosol] + adp c10h12n5o10p2 [cytosol] + 424 gdp c10h12n5o11p2 [cytosol] + IgG Light Chain [endoplasmic reticulum]

8. Lipid droplet formation
   0.0024 1-alkyl 2-acylglycerol 3-phosphocholine + 0.005 chsterol c + 0.19 Diacylglycerol + 0.0014 lysophosphatidylethanolamine + 0.0016 1-phosphatidyl-1d-myo-inositol(1-) + 0.0092 phosphatidylcholine + 0.0034 phosphatidylethanolamine + 0.0002 phosphatidylserine + 0.0004 sphingomyelin betaine + 0.34 cholesterol ester + 0.44 triacylglycerol-ld-pool + 0.0006 lysophosphatidylcholine + 0.005 r total 2 position + 0.0008 1-alkenyl 2-acylglycerol 3-phosphoethanolamine plasmalogen -> lipid-droplet  (cytosol)
   Genes: Plin3 or Fitm1 or Plin2 or Plin4 or Plin1 or Bscl2 or Cidea or Fitm2

9. Lipid droplet degradation
   lipid-droplet -> 0.0024 1-alkyl 2-acylglycerol 3-phosphocholine + 0.005 chsterol c + 0.19 Diacylglycerol + 0.0014 lysophosphatidylethanolamine + 0.0016 1-phosphatidyl-1d-myo-inositol(1-) + 0.0092 phosphatidylcholine + 0.0034 phosphatidylethanolamine + 0.0002 phosphatidylserine + 0.0004 sphingomyelin betaine + 0.34 cholesterol ester + 0.44 triacylglycerol-ld-pool + 0.0006 lysophosphatidylcholine + 0.005 r total 2 position + 0.0008 1-alkenyl 2-acylglycerol 3-phosphoethanolamine plasmalogen  (cytosol)
   Genes: Prkaca or Prkacb or Fabp4 or Ppp1ca or Ppp1cc or Ppp1cb

Subsystem: PROTEIN ASSEMBLY